Cardiolipin Biosynthesis CL(22:5(4Z,7Z,10Z,13Z,16Z)/22:5(4Z,7Z,10Z,13Z,16Z)/22:5(4Z,7Z,10Z,13Z,16Z)/18:0) (SMP0254227)

Organism: Homo sapiens
Category: Metabolite Pathway / Metabolic

Summary
Cardiolipin (CL) is an important component of the inner mitochondrial membrane where it constitutes about 20% of the total lipid composition. It is essential for the optimal function of numerous enzymes that are involved in mitochondrial energy metabolism (Wikipedia). Cardiolipin biosynthesis occurs mainly in the mitochondria, but there also exists an alternative synthesis route for CDP-diacylglycerol that takes place in the endoplasmic reticulum. This second route may supplement this pathway. All membrane-localized enzymes are coloured dark green in the image. First, dihydroxyacetone phosphate (or glycerone phosphate) from glycolysis is used by the cytosolic enzyme glycerol-3-phosphate dehydrogenase [NAD(+)] to synthesize sn-glycerol 3-phosphate. Second, the mitochondrial outer membrane enzyme glycerol-3-phosphate acyltransferase esterifies an acyl-group to the sn-1 position of sn-glycerol 3-phosphate to form 1-acyl-sn-glycerol 3-phosphate (lysophosphatidic acid or LPA). Third, the enzyme 1-acyl-sn-glycerol-3-phosphate acyltransferase converts LPA into phosphatidic acid (PA or 1,2-diacyl-sn-glycerol 3-phosphate) by esterifying an acyl-group to the sn-2 position of the glycerol backbone. PA is then transferred to the inner mitochondrial membrane to continue cardiolipin synthesis. Fourth, magnesium-dependent phosphatidate cytidylyltransferase catalyzes the conversion of PA into CDP-diacylglycerol. Fifth, CDP-diacylglycerol--glycerol-3-phosphate 3-phosphatidyltransferase synthesizes phosphatidylglycerophosphate (PGP). Sixth, phosphatidylglycerophosphatase and protein-tyrosine phosphatase dephosphorylates PGP to form phosphatidylglycerol (PG). Last, cardiolipin synthase catalyzes the synthesis of cardiolipin by transferring a phosphatidyl group from a second CDP-diacylglycerol to PG. It requires a divalent metal cation cofactor.

References
PMID 16678169, PMID 21173190, PMID 22409430, PMID 18238778, PMID 24549054, PMID 7772607, PMID 14702039, PMID 17974005